One subsystem of AGORA2 Aeromonas hydrophila 259, a genome-scale metabolic model of Aeromonas hydrophila 259, version 2.01: 4 reactions and 4 genes.

1. Choline-TMA lyase, EC 4.3.99.4
   Choline => Acetaldehyde + trimethylamine  (cytosol)

2. NADPH protein-disulfide oxidoreductase
   NADP+ + Protein dithiol <=> H+ + NADPH + Protein disulfide  (cytosol)
   Genes: F882_RS0117145

3. triphosphoribosyl-dephospho-CoA synthase
   ATP + Dephospho-CoA + H+ <=> Adenine + 2-(5-triphosphoribosyl)-3-dephospho-CoA  (cytosol)
   Genes: F882_RS0101555 or WP_005302745.1

4. Peptide-methionine thioredoxin-disulfide S-oxidoreductase
   H2O + Peptide-L-methionine + Oxidized thioredoxin <=> Peptide-L-methionine (R)-S-oxide + Reduced thioredoxin  (cytosol)
   Genes: F882_RS0119640

Subsystem: Others